One subsystem of output (mishakula-group/BioEMMA_article), a genome-scale metabolic model of an organism or community that the file does not name: 3 reactions and 3 genes.

- 2-Oxoglutarate + L-Cysteine <=> L-Glutamate + Mercaptopyruvate in the cytosol. L-Cysteine:2-oxoglutarate aminotransferase (EC 2.6.1.1), encoded by GJPNBCKF_00475 or GJPNBCKF_01743. KEGG R00895, R00896; MetaNetX MNXR96990.
- Mercaptopyruvate + HCN <=> H+ + Pyruvate + Thiocyanate in the cytosol. 3-mercaptopyruvate:cyanide sulfurtransferase (EC 2.8.1.2), encoded by GJPNBCKF_01240. MetaNetX MNXR101422.
- HCN + Thioglycol <=> H+ + Ethanol + Thiocyanate in the cytosol. Mercaptoethanol:cyanide sulfurtransferase (EC 2.8.1.2), encoded by GJPNBCKF_01240.

Subsystem: L-cysteine degradation III